One subsystem of Model Exported from COBRA Toolbox (emilpaulitz/PCM), a genome-scale metabolic model of an organism or community that the file does not name: 20 reactions and 3 genes.

- Adenosine 5-triphosphate + H+, proton + dTDP + 0.0486281 prot_O49203 => Adenosine 5-diphosphate + dTTP in the chloroplast. ATP:dTDP phosphotransferase (EC 2.7.4.6), encoded by At4g11010.
- Adenosine 5-diphosphate + dTTP + 0.00342846 prot_O49203 => Adenosine 5-triphosphate + H+, proton + dTDP in the chloroplast. ATP:dTDP phosphotransferase (reversible) (EC 2.7.4.6), encoded by At4g11010.
- Adenosine 5-triphosphate + H+, proton + dTDP + 0.0487018 prot_Q8LAH8 => Adenosine 5-diphosphate + dTTP in the chloroplast. ATP:dTDP phosphotransferase (EC 2.7.4.6), encoded by At4g23900.
- Adenosine 5-diphosphate + dTTP + 0.00343365 prot_Q8LAH8 => Adenosine 5-triphosphate + H+, proton + dTDP in the chloroplast. ATP:dTDP phosphotransferase (reversible) (EC 2.7.4.6), encoded by At4g23900.
- Adenosine 5-triphosphate + H+, proton + dTDP + 0.0482804 prot_O64903 => Adenosine 5-diphosphate + dTTP in the chloroplast. ATP:dTDP phosphotransferase (EC 2.7.4.6), encoded by At5g63310.
- Adenosine 5-diphosphate + dTTP + 0.00340394 prot_O64903 => Adenosine 5-triphosphate + H+, proton + dTDP in the chloroplast. ATP:dTDP phosphotransferase (reversible) (EC 2.7.4.6), encoded by At5g63310.
- Adenosine 5-triphosphate + H+, proton + dTMP + 0.447296 prot_standard => Adenosine 5-diphosphate + dTDP in the chloroplast. ATP:dTMP phosphotransferase (EC 2.7.4.12, 2.7.4.9), no gene assigned. Imported from aragem model, gpr from Uniprot
- Adenosine 5-diphosphate + dCTP + 0.00342846 prot_O49203 => Adenosine 5-triphosphate + H+, proton + dCDP in the chloroplast. ATP:dCDP phosphotransferase (reversible) (EC 2.7.4.6), encoded by At4g11010.
- Adenosine 5-triphosphate + H+, proton + dCDP + 0.0674371 prot_O49203 => Adenosine 5-diphosphate + dCTP in the chloroplast. ATP:dCDP phosphotransferase (EC 2.7.4.6), encoded by At4g11010.
- Adenosine 5-diphosphate + dCTP + 0.00343365 prot_Q8LAH8 => Adenosine 5-triphosphate + H+, proton + dCDP in the chloroplast. ATP:dCDP phosphotransferase (reversible) (EC 2.7.4.6), encoded by At4g23900.
- Adenosine 5-triphosphate + H+, proton + dCDP + 0.0675393 prot_Q8LAH8 => Adenosine 5-diphosphate + dCTP in the chloroplast. ATP:dCDP phosphotransferase (EC 2.7.4.6), encoded by At4g23900.
- Adenosine 5-diphosphate + dCTP + 0.00340394 prot_O64903 => Adenosine 5-triphosphate + H+, proton + dCDP in the chloroplast. ATP:dCDP phosphotransferase (reversible) (EC 2.7.4.6), encoded by At5g63310.
- Adenosine 5-triphosphate + H+, proton + dCDP + 0.0669549 prot_O64903 => Adenosine 5-diphosphate + dCTP in the chloroplast. ATP:dCDP phosphotransferase (EC 2.7.4.6), encoded by At5g63310.
- Adenosine 5-diphosphate + dUTP + 0.00342846 prot_O49203 => Adenosine 5-triphosphate + dUDP in the chloroplast. ATP:dUDP phosphotransferase (reversible) (EC 2.7.4.6), encoded by At4g11010.
- Adenosine 5-triphosphate + dUDP + 0.00342846 prot_O49203 => Adenosine 5-diphosphate + dUTP in the chloroplast. ATP:dUDP phosphotransferase (EC 2.7.4.6), encoded by At4g11010.
- Adenosine 5-diphosphate + dUTP + 0.00343365 prot_Q8LAH8 => Adenosine 5-triphosphate + dUDP in the chloroplast. ATP:dUDP phosphotransferase (reversible) (EC 2.7.4.6), encoded by At4g23900.
- Adenosine 5-triphosphate + dUDP + 0.00343365 prot_Q8LAH8 => Adenosine 5-diphosphate + dUTP in the chloroplast. ATP:dUDP phosphotransferase (EC 2.7.4.6), encoded by At4g23900.
- Adenosine 5-diphosphate + dUTP + 0.00340394 prot_O64903 => Adenosine 5-triphosphate + dUDP in the chloroplast. ATP:dUDP phosphotransferase (reversible) (EC 2.7.4.6), encoded by At5g63310.
- Adenosine 5-triphosphate + dUDP + 0.00340394 prot_O64903 => Adenosine 5-diphosphate + dUTP in the chloroplast. ATP:dUDP phosphotransferase (EC 2.7.4.6), encoded by At5g63310.
- H2O, water + H+, proton + dUTP + 0.447296 prot_standard => Diphosphate, Pyrophosphate + dUMP in the chloroplast. dUTP nucleotidohydrolase (EC 3.6.1.23), no gene assigned. Evidence and GPR from Uniprot or BRENDA

Genes: At4g11010, At4g23900, At5g63310

Subsystem: MetaCyc:pyrimidine deoxyribonucleotides de novo biosynthesis I